One subsystem of Lactobacillus_rhamnosus_GG_SEED_model (chan-csu/modelEcnLggExoMetabolomes), a genome-scale metabolic model of Lacticaseibacillus rhamnosus GG: 7 reactions and 13 genes.
The model file names no subsystems; reactions are grouped by the subsystem or pathway that their identifiers have in BiGG, VMH, KEGG or MetaCyc, so a group may be only a fragment of its pathway.

1. Oxaloacetate carboxy-lyase, EC 1.1.1.38, 1.1.1.40, 4.1.1.3
   H+ + Oxaloacetate => CO2 + Pyruvate  (unknownCompartment1)
   Genes: COBRAProtein35 or (COBRAProtein36 and COBRAProtein37)

2. Pyruvate:oxygen 2-oxidoreductase (phosphorylating), EC 1.2.3.3
   Phosphate + H+ + Pyruvate + O2 => CO2 + H2O2 + Acetylphosphate  (unknownCompartment1)
   Genes: COBRAProtein29 or COBRAProtein30

3. ATP:acetate phosphotransferase, EC 2.7.2.1, 2.7.2.15
   ATP + Acetate <=> ADP + Acetylphosphate  (unknownCompartment1)
   Genes: COBRAProtein52 or COBRAProtein53

4. Acetyl-CoA:formate C-acetyltransferase, EC 2.3.1.54
   Acetyl-CoA + Formate <=> CoA + Pyruvate  (unknownCompartment1)
   Genes: COBRAProtein33 and COBRAProtein34

5. (R)-Lactate:NAD+ oxidoreductase, EC 1.1.1.28
   NAD + D-Lactate <=> H+ + Pyruvate + NADH  (unknownCompartment1)
   Genes: COBRAProtein26 or COBRAProtein25

6. acetaldehyde:NAD+ oxidoreductase (CoA-acetylating), EC 1.2.1.10
   NAD + CoA + Acetaldehyde <=> H+ + NADH + Acetyl-CoA  (unknownCompartment1)
   Genes: COBRAProtein40

7. Dihydrolipoamide:NAD+ oxidoreductase, EC 1.8.1, 1.8.1.4
   NAD + Dihydrolipoamide <=> H+ + NADH + Lipoamide  (unknownCompartment1)
   Genes: COBRAProtein32

Genes: COBRAProtein29, COBRAProtein30, COBRAProtein33, COBRAProtein34, COBRAProtein35, COBRAProtein36, COBRAProtein37, COBRAProtein40, COBRAProtein52, COBRAProtein53, COBRAProtein26, COBRAProtein25, COBRAProtein32

Subsystem: Pyruvate metabolism